One subsystem of AGORA2 Escherichia coli KTE175, a genome-scale metabolic model of Escherichia coli KTE175, version 2.01: 1140 reactions (part 2 of 6).

- L-alanyl-L-glutamine [extracellular space] ⇌ L-alanyl-L-glutamine [periplasm]. L-alanyl-L-glutamine diffusion extracellular to periplasm, no gene assigned.
- L-alanyl-L-glutamine [periplasm] + ATP [cytosol] + H2O [cytosol] → ADP [cytosol] + L-alanyl-L-glutamine [cytosol] + H+ [cytosol] + phosphate [cytosol]. L-alanyl-L-glutamine transport via ABC system, periplasmatic, no gene assigned.
- L-alanyl-L-glutamate [extracellular space] ⇌ L-alanyl-L-glutamate [periplasm]. L-alanyl-L-glutamate diffusion extracellular to periplasm, no gene assigned.
- L-alanyl-L-glutamate [periplasm] + ATP [cytosol] + H2O [cytosol] → ADP [cytosol] + L-alanyl-L-glutamate [cytosol] + H+ [cytosol] + phosphate [cytosol]. L-alanyl-L-glutamate transport via ABC system, periplasmatic, no gene assigned.
- L-alanylglycine [extracellular space] ⇌ L-alanylglycine [periplasm]. L-alanylglycine diffusion extracellular to periplasm, no gene assigned.
- L-alanylglycine [periplasm] + ATP [cytosol] + H2O [cytosol] → ADP [cytosol] + L-alanylglycine [cytosol] + H+ [cytosol] + phosphate [cytosol]. L-alanylglycine transport via ABC system, periplasmatic, no gene assigned.
- L-alanyl-L-histidine [extracellular space] ⇌ L-alanyl-L-histidine [periplasm]. L-alanyl-L-histidine diffusion extracellular to periplasm, no gene assigned.
- L-alanyl-L-histidine [periplasm] + ATP [cytosol] + H2O [cytosol] → ADP [cytosol] + L-alanyl-L-histidine [cytosol] + H+ [cytosol] + phosphate [cytosol]. L-alanyl-L-histidine transport via ABC system, periplasmatic, no gene assigned.
- L-alanyl-L-leucine [extracellular space] ⇌ L-alanyl-L-leucine [periplasm]. L-alanyl-L-leucine diffusion extracellular to periplasm, no gene assigned.
- L-alanyl-L-leucine [periplasm] + ATP [cytosol] + H2O [cytosol] → ADP [cytosol] + L-alanyl-L-leucine [cytosol] + H+ [cytosol] + phosphate [cytosol]. L-alanyl-L-leucine transport via ABC system, periplasmatic, no gene assigned.
- L-alanyl-L-threonine [extracellular space] ⇌ L-alanyl-L-threonine [periplasm]. L-alanyl-L-threonine diffusion extracellular to periplasm, no gene assigned.
- L-alanyl-L-threonine [periplasm] + ATP [cytosol] + H2O [cytosol] → ADP [cytosol] + L-alanyl-L-threonine [cytosol] + H+ [cytosol] + phosphate [cytosol]. L-alanyl-L-threonine transport via ABC system, periplasmatic, no gene assigned.
- D-alanine [extracellular space] ⇌ D-alanine [periplasm]. D-alanine diffusion extracellular to periplasm, no gene assigned.
- D-alanine [periplasm] + H+ [periplasm] ⇌ D-alanine [cytosol] + H+ [cytosol]. D-Alanine Transport via Proton Symport, periplasmatic, no gene assigned.
- L-alanine [extracellular space] ⇌ L-alanine [periplasm]. L-alanine diffusion extracellular to periplasm, no gene assigned.
- L-alanine [periplasm] ⇌ L-alanine [cytosol]. Transport of Alanine via Pat4, periplasmatic, no gene assigned.
- L-alanine [periplasm] + H+ [periplasm] → L-alanine [cytosol] + H+ [cytosol]. L-alanine transport in via proton symport, periplasmatic, no gene assigned.
- Allantoin [extracellular space] ⇌ Allantoin [periplasm]. Allantoin diffusion extracellular to periplasm, no gene assigned.
- Allantoin [periplasm] + H+ [periplasm] ⇌ Allantoin [cytosol] + H+ [cytosol]. Allatoin transport in via proton symport, periplasmatic, no gene assigned.
- 4-Hydroxyalprazolam Glucuronide [extracellular space] ⇌ 4-Hydroxyalprazolam Glucuronide [periplasm]. 4-Hydroxyalprazolam Glucuronide diffusion extracellular to periplasm, no gene assigned.
- 4-Hydroxyalprazolam Glucuronide [periplasm] + H+ [periplasm] → 4-Hydroxyalprazolam Glucuronide [cytosol] + H+ [cytosol]. Glucuronate transport in via proton symport 4-Hydroxyalprazolam Glucuronide, periplasmatic, no gene assigned.
- 4-Hydroxyalprazolam [cytosol] → 4-Hydroxyalprazolam [periplasm]. beta-glucuronidase reaction product export 4-Hydroxyalprazolam, periplasmatic, no gene assigned.
- 4-Hydroxyalprazolam [extracellular space] ⇌ 4-Hydroxyalprazolam [periplasm]. 4-Hydroxyalprazolam diffusion extracellular to periplasm, no gene assigned.
- Alpha-Hydroxyalprazolam Glucuronide [extracellular space] ⇌ Alpha-Hydroxyalprazolam Glucuronide [periplasm]. Alpha-Hydroxyalprazolam Glucuronide diffusion extracellular to periplasm, no gene assigned.
- Alpha-Hydroxyalprazolam Glucuronide [periplasm] + H+ [periplasm] → Alpha-Hydroxyalprazolam Glucuronide [cytosol] + H+ [cytosol]. Glucuronate transport in via proton symport Alpha-Hydroxyalprazolam Glucuronide, periplasmatic, no gene assigned.
- Alpha-Hydroxyalprazolam [cytosol] → Alpha-Hydroxyalprazolam [periplasm]. beta-glucuronidase reaction product export Alpha-Hydroxyalprazolam, periplasmatic, no gene assigned.
- Alpha-Hydroxyalprazolam [extracellular space] ⇌ Alpha-Hydroxyalprazolam [periplasm]. Alpha-Hydroxyalprazolam diffusion extracellular to periplasm, no gene assigned.
- Desmethylalfentanil Glucuronide (AM14 Glucuronide) [extracellular space] ⇌ Desmethylalfentanil Glucuronide (AM14 Glucuronide) [periplasm]. Desmethylalfentanil Glucuronide (AM14 Glucuronide) diffusion extracellular to periplasm, no gene assigned.
- Desmethylalfentanil Glucuronide (AM14 Glucuronide) [periplasm] + H+ [periplasm] → Desmethylalfentanil Glucuronide (AM14 Glucuronide) [cytosol] + H+ [cytosol]. Glucuronate transport in via proton symport Desmethylalfentanil Glucuronide (AM14 Glucuronide), periplasmatic, no gene assigned.
- Desmethylalfentanil (AM14) [cytosol] → Desmethylalfentanil (AM14) [periplasm]. beta-glucuronidase reaction product export Desmethylalfentanil (AM14), periplasmatic, no gene assigned.
- Desmethylalfentanil (AM14) [extracellular space] ⇌ Desmethylalfentanil (AM14) [periplasm]. Desmethylalfentanil (AM14) diffusion extracellular to periplasm, no gene assigned.
- AM1c (cyclosporine) [cytosol] → AM1c (cyclosporine) [periplasm]. beta-glucuronidase reaction product export AM1c (cyclosporine), periplasmatic, no gene assigned.
- AM1c (cyclosporine) [extracellular space] ⇌ AM1c (cyclosporine) [periplasm]. AM1c (cyclosporine) diffusion extracellular to periplasm, no gene assigned.
- AM1c-glucuronide (cyclosporine) [extracellular space] ⇌ AM1c-glucuronide (cyclosporine) [periplasm]. AM1c-glucuronide (cyclosporine) diffusion extracellular to periplasm, no gene assigned.
- AM1c-glucuronide (cyclosporine) [periplasm] + H+ [periplasm] → AM1c-glucuronide (cyclosporine) [cytosol] + H+ [cytosol]. Glucuronate transport in via proton symport AM1c-glucuronide (cyclosporine), periplasmatic, no gene assigned.
- N-(4-Hydroxyphenyl)Propanamide Glucuronide (AM5 Glucuronide) [extracellular space] ⇌ N-(4-Hydroxyphenyl)Propanamide Glucuronide (AM5 Glucuronide) [periplasm]. N-(4-Hydroxyphenyl)Propanamide Glucuronide (AM5 Glucuronide) diffusion extracellular to periplasm, no gene assigned.
- N-(4-Hydroxyphenyl)Propanamide Glucuronide (AM5 Glucuronide) [periplasm] + H+ [periplasm] → N-(4-Hydroxyphenyl)Propanamide Glucuronide (AM5 Glucuronide) [cytosol] + H+ [cytosol]. Glucuronate transport in via proton symport N-(4-Hydroxyphenyl)Propanamide Glucuronide (AM5 Glucuronide), periplasmatic, no gene assigned.
- N-(4-Hydroxyphenyl)Propanamide (AM5) [cytosol] → N-(4-Hydroxyphenyl)Propanamide (AM5) [periplasm]. beta-glucuronidase reaction product export N-(4-Hydroxyphenyl)Propanamide (AM5), periplasmatic, no gene assigned.
- N-(4-Hydroxyphenyl)Propanamide (AM5) [extracellular space] ⇌ N-(4-Hydroxyphenyl)Propanamide (AM5) [periplasm]. N-(4-Hydroxyphenyl)Propanamide (AM5) diffusion extracellular to periplasm, no gene assigned.
- Desmethylnoralfentanil Glucuronide (AM6 Glucuronide) [extracellular space] ⇌ Desmethylnoralfentanil Glucuronide (AM6 Glucuronide) [periplasm]. Desmethylnoralfentanil Glucuronide (AM6 Glucuronide) diffusion extracellular to periplasm, no gene assigned.
- Desmethylnoralfentanil Glucuronide (AM6 Glucuronide) [periplasm] + H+ [periplasm] → Desmethylnoralfentanil Glucuronide (AM6 Glucuronide) [cytosol] + H+ [cytosol]. Glucuronate transport in via proton symport Desmethylnoralfentanil Glucuronide (AM6 Glucuronide), periplasmatic, no gene assigned.
- Desmethylnoralfentanil (AM6) [cytosol] → Desmethylnoralfentanil (AM6) [periplasm]. beta-glucuronidase reaction product export Desmethylnoralfentanil (AM6), periplasmatic, no gene assigned.
- Desmethylnoralfentanil (AM6) [extracellular space] ⇌ Desmethylnoralfentanil (AM6) [periplasm]. Desmethylnoralfentanil (AM6) diffusion extracellular to periplasm, no gene assigned.
- Carboxylamiodarone Glucuronide (M19) [extracellular space] ⇌ Carboxylamiodarone Glucuronide (M19) [periplasm]. Carboxylamiodarone Glucuronide (M19) diffusion extracellular to periplasm, no gene assigned.
- Carboxylamiodarone Glucuronide (M19) [periplasm] + H+ [periplasm] → Carboxylamiodarone Glucuronide (M19) [cytosol] + H+ [cytosol]. Glucuronate transport in via proton symport Carboxylamiodarone Glucuronide (M19), periplasmatic, no gene assigned.
- Carboxylamiodarone (M12) [cytosol] → Carboxylamiodarone (M12) [periplasm]. beta-glucuronidase reaction product export Carboxylamiodarone (M12), periplasmatic, no gene assigned.
- Carboxylamiodarone (M12) [extracellular space] ⇌ Carboxylamiodarone (M12) [periplasm]. Carboxylamiodarone (M12) diffusion extracellular to periplasm, no gene assigned.
- Amiodarone Glucuronide (M16) [extracellular space] ⇌ Amiodarone Glucuronide (M16) [periplasm]. Amiodarone Glucuronide (M16) diffusion extracellular to periplasm, no gene assigned.
- Amiodarone Glucuronide (M16) [periplasm] + H+ [periplasm] → Amiodarone Glucuronide (M16) [cytosol] + H+ [cytosol]. Glucuronate transport in via proton symport Amiodarone Glucuronide (M16), periplasmatic, no gene assigned.
- Amiodarone [cytosol] → Amiodarone [periplasm]. beta-glucuronidase reaction product export Amiodarone, periplasmatic, no gene assigned.
- Amiodarone [extracellular space] ⇌ Amiodarone [periplasm]. Amiodarone diffusion extracellular to periplasm, no gene assigned.
- Amantadine M6 Glucuronide [extracellular space] ⇌ Amantadine M6 Glucuronide [periplasm]. Amantadine M6 Glucuronide diffusion extracellular to periplasm, no gene assigned.
- Amantadine M6 Glucuronide [periplasm] + H+ [periplasm] → Amantadine M6 Glucuronide [cytosol] + H+ [cytosol]. Glucuronate transport in via proton symport Amantadine M6 Glucuronide, periplasmatic, no gene assigned.
- Oxidation Product Of M3 M6 [cytosol] → Oxidation Product Of M3 M6 [periplasm]. beta-glucuronidase reaction product export Oxidation Product Of M3 M6, periplasmatic, no gene assigned.
- Oxidation Product Of M3 M6 [extracellular space] ⇌ Oxidation Product Of M3 M6 [periplasm]. Oxidation Product Of M3 M6 diffusion extracellular to periplasm, no gene assigned.
- 4-Aminobenzoylglycine Glucuronide [extracellular space] ⇌ 4-Aminobenzoylglycine Glucuronide [periplasm]. 4-Aminobenzoylglycine Glucuronide diffusion extracellular to periplasm, no gene assigned.
- 4-Aminobenzoylglycine Glucuronide [periplasm] + H+ [periplasm] → 4-Aminobenzoylglycine Glucuronide [cytosol] + H+ [cytosol]. Glucuronate transport in via proton symport 4-Aminobenzoylglycine Glucuronide, periplasmatic, no gene assigned.
- 4-Aminobenzoylglycine [cytosol] → 4-Aminobenzoylglycine [periplasm]. beta-glucuronidase reaction product export 4-Aminobenzoylglycine, periplasmatic, no gene assigned.
- 4-Aminobenzoylglycine [extracellular space] ⇌ 4-Aminobenzoylglycine [periplasm]. 4-Aminobenzoylglycine diffusion extracellular to periplasm, no gene assigned.
- L-arabinose [extracellular space] ⇌ L-arabinose [periplasm]. L-arabinose diffusion extracellular to periplasm, no gene assigned.
- L-arabinose [periplasm] + ATP [cytosol] + H2O [cytosol] → ADP [cytosol] + L-arabinose [cytosol] + H+ [cytosol] + phosphate [cytosol]. L-arabinose transport via ABC system, periplasmatic (EC 3.6.3.17), no gene assigned.
- Arbutin [extracellular space] ⇌ Arbutin [periplasm]. Arbutin diffusion extracellular to periplasm, no gene assigned.
- Arbutin [periplasm] + Phosphoenolpyruvate [cytosol] → Arbutin 6-phosphate [cytosol] + Pyruvate [cytosol]. arbutin transport via PEP:Pyr PTS, periplasmatic, no gene assigned.
- L-arginine [extracellular space] ⇌ L-arginine [periplasm]. L-arginine diffusion extracellular to periplasm, no gene assigned.
- L-arginine [periplasm] + Ornithine [cytosol] ⇌ L-arginine [cytosol] + Ornithine [periplasm]. Y+Lat2 Utilized Transport, periplasmatic, no gene assigned.
- ATP [cytosol] + H2O [cytosol] + Ornithine [periplasm] → ADP [cytosol] + H+ [cytosol] + Ornithine [cytosol] + phosphate [cytosol]. ornithine transport via ABC system, periplasmatic (EC 3.6.3.21), no gene assigned.
- Ornithine [cytosol] + Putrescine [periplasm] ⇌ Ornithine [periplasm] + Putrescine [cytosol]. putrescine/ornithine antiporter, periplasmatic, no gene assigned.
- Ornithine [extracellular space] ⇌ Ornithine [periplasm]. Ornithine diffusion extracellular to periplasm, no gene assigned.
- Putrescine [cytosol] → Putrescine [periplasm]. putrescine excretion (cytosol to extracellular), periplasmatic, no gene assigned.
- ATP [cytosol] + H2O [cytosol] + Putrescine [periplasm] → ADP [cytosol] + H+ [cytosol] + phosphate [cytosol] + Putrescine [cytosol]. Putrescine-ABC transport, periplasmatic (EC 3.6.3.31), no gene assigned.
- H+ [periplasm] + Putrescine [periplasm] → H+ [cytosol] + Putrescine [cytosol]. putrescine transport in via proton symport, periplasmatic, no gene assigned.
- Putrescine [extracellular space] ⇌ Putrescine [periplasm]. Putrescine diffusion extracellular to periplasm, no gene assigned.
- L-asparagine [extracellular space] ⇌ L-asparagine [periplasm]. L-asparagine diffusion extracellular to periplasm, no gene assigned.
- L-asparagine [periplasm] + H+ [periplasm] ⇌ L-asparagine [cytosol] + H+ [cytosol]. L-asparagine reversible transport via proton symport, periplasmatic, no gene assigned.
- L-aspartate [extracellular space] ⇌ L-aspartate [periplasm]. L-aspartate diffusion extracellular to periplasm, no gene assigned.
- L-aspartate [periplasm] + ATP [cytosol] + H2O [cytosol] → ADP [cytosol] + L-aspartate [cytosol] + H+ [cytosol] + phosphate [cytosol]. L-aspartate transport via ABC system, periplasmatic (EC 3.6.3.21), no gene assigned.
- L-aspartate [periplasm] + 2 H+ [periplasm] → L-aspartate [cytosol] + 2 H+ [cytosol]. Aspartate transport via proton symport (2 H) irreversible, periplasmatic, no gene assigned.
- L-aspartate [periplasm] + 3 H+ [periplasm] → L-aspartate [cytosol] + 3 H+ [cytosol]. L-asparate transport via proton symport (3 H), periplasmatic, no gene assigned.
- atorvastatin-acid [cytosol] → atorvastatin-acid [periplasm]. beta-glucuronidase reaction product export atorvastatin-acid, periplasmatic, no gene assigned.
- atorvastatin-acid [extracellular space] ⇌ atorvastatin-acid [periplasm]. atorvastatin-acid diffusion extracellular to periplasm, no gene assigned.
- atorvastatin-acyl-glucuronide / G2 [extracellular space] ⇌ atorvastatin-acyl-glucuronide / G2 [periplasm]. atorvastatin-acyl-glucuronide / G2 diffusion extracellular to periplasm, no gene assigned.
- atorvastatin-acyl-glucuronide / G2 [periplasm] + H+ [periplasm] → atorvastatin-acyl-glucuronide / G2 [cytosol] + H+ [cytosol]. Glucuronate transport in via proton symport atorvastatin-acyl-glucuronide / G2, periplasmatic, no gene assigned.
- atorvastatin-ether-glucuronide -G1 [extracellular space] ⇌ atorvastatin-ether-glucuronide -G1 [periplasm]. atorvastatin-ether-glucuronide -G1 diffusion extracellular to periplasm, no gene assigned.
- atorvastatin-ether-glucuronide -G1 [periplasm] + H+ [periplasm] → atorvastatin-ether-glucuronide -G1 [cytosol] + H+ [cytosol]. Glucuronate transport in via proton symport atorvastatin-ether-glucuronide -G1, periplasmatic, no gene assigned.
- atorvastatin-lactone-ether-glucuronide / G3 [extracellular space] ⇌ atorvastatin-lactone-ether-glucuronide / G3 [periplasm]. atorvastatin-lactone-ether-glucuronide / G3 diffusion extracellular to periplasm, no gene assigned.
- atorvastatin-lactone-ether-glucuronide / G3 [periplasm] + H+ [periplasm] → atorvastatin-lactone-ether-glucuronide / G3 [cytosol] + H+ [cytosol]. Glucuronate transport in via proton symport atorvastatin-lactone-ether-glucuronide / G3, periplasmatic, no gene assigned.
- atorvastatin-lactone [cytosol] → atorvastatin-lactone [periplasm]. beta-glucuronidase reaction product export atorvastatin-lactone, periplasmatic, no gene assigned.
- atorvastatin-lactone [extracellular space] ⇌ atorvastatin-lactone [periplasm]. atorvastatin-lactone diffusion extracellular to periplasm, no gene assigned.
- Bis-(P-Hydroxy-Phenyl)-Pyridyl-2-Methane Glucuronide [extracellular space] ⇌ Bis-(P-Hydroxy-Phenyl)-Pyridyl-2-Methane Glucuronide [periplasm]. Bis-(P-Hydroxy-Phenyl)-Pyridyl-2-Methane Glucuronide diffusion extracellular to periplasm, no gene assigned.
- Bis-(P-Hydroxy-Phenyl)-Pyridyl-2-Methane Glucuronide [periplasm] + H+ [periplasm] → Bis-(P-Hydroxy-Phenyl)-Pyridyl-2-Methane Glucuronide [cytosol] + H+ [cytosol]. Glucuronate transport in via proton symport Bis-(P-Hydroxy-Phenyl)-Pyridyl-2-Methane Glucuronide, periplasmatic, no gene assigned.
- (Bis-(P-Hydroxyphenyl)-Pyridyl-2-Methane [cytosol] → (Bis-(P-Hydroxyphenyl)-Pyridyl-2-Methane [periplasm]. beta-glucuronidase reaction product export (Bis-(P-Hydroxyphenyl)-Pyridyl-2-Methane, periplasmatic, no gene assigned.
- (Bis-(P-Hydroxyphenyl)-Pyridyl-2-Methane [extracellular space] ⇌ (Bis-(P-Hydroxyphenyl)-Pyridyl-2-Methane [periplasm]. (Bis-(P-Hydroxyphenyl)-Pyridyl-2-Methane diffusion extracellular to periplasm, no gene assigned.
- BILR 355 [cytosol] → BILR 355 [periplasm]. beta-glucuronidase reaction product export BILR 355, periplasmatic, no gene assigned.
- BILR 355 [extracellular space] ⇌ BILR 355 [periplasm]. BILR 355 diffusion extracellular to periplasm, no gene assigned.
- BILR M10 [extracellular space] ⇌ BILR M10 [periplasm]. BILR M10 diffusion extracellular to periplasm, no gene assigned.
- BILR M10 [periplasm] + H+ [periplasm] → BILR M10 [cytosol] + H+ [cytosol]. Glucuronate transport in via proton symport BILR M10, periplasmatic, no gene assigned.
- BILR M12 [extracellular space] ⇌ BILR M12 [periplasm]. BILR M12 diffusion extracellular to periplasm, no gene assigned.
- BILR M12 [periplasm] + H+ [periplasm] → BILR M12 [cytosol] + H+ [cytosol]. Glucuronate transport in via proton symport BILR M12, periplasmatic, no gene assigned.
- BILR M14 [cytosol] → BILR M14 [periplasm]. beta-glucuronidase reaction product export BILR M14, periplasmatic, no gene assigned.
- BILR M14 [extracellular space] ⇌ BILR M14 [periplasm]. BILR M14 diffusion extracellular to periplasm, no gene assigned.
- BILR M15 [extracellular space] ⇌ BILR M15 [periplasm]. BILR M15 diffusion extracellular to periplasm, no gene assigned.
- BILR M15 [periplasm] + H+ [periplasm] → BILR M15 [cytosol] + H+ [cytosol]. Glucuronate transport in via proton symport BILR M15, periplasmatic, no gene assigned.
- BILR M16 [extracellular space] ⇌ BILR M16 [periplasm]. BILR M16 diffusion extracellular to periplasm, no gene assigned.
- BILR M16 [periplasm] + H+ [periplasm] → BILR M16 [cytosol] + H+ [cytosol]. Glucuronate transport in via proton symport BILR M16, periplasmatic, no gene assigned.
- BILR M7 [cytosol] → BILR M7 [periplasm]. beta-glucuronidase reaction product export BILR M7, periplasmatic, no gene assigned.
- BILR M7 [extracellular space] ⇌ BILR M7 [periplasm]. BILR M7 diffusion extracellular to periplasm, no gene assigned.
- Bosentan Glucuronide [extracellular space] ⇌ Bosentan Glucuronide [periplasm]. Bosentan Glucuronide diffusion extracellular to periplasm, no gene assigned.
- Bosentan Glucuronide [periplasm] + H+ [periplasm] → Bosentan Glucuronide [cytosol] + H+ [cytosol]. Glucuronate transport in via proton symport Bosentan Glucuronide, periplasmatic, no gene assigned.
- Bosentan [cytosol] → Bosentan [periplasm]. beta-glucuronidase reaction product export Bosentan, periplasmatic, no gene assigned.
- Bosentan [extracellular space] ⇌ Bosentan [periplasm]. Bosentan diffusion extracellular to periplasm, no gene assigned.
- Biotin [extracellular space] ⇌ Biotin [periplasm]. Biotin diffusion extracellular to periplasm, no gene assigned.
- Biotin [periplasm] ⇌ Biotin [cytosol]. Biotin uptake via permease (reversible), periplasmatic, no gene assigned.
- butanesulfonate [extracellular space] ⇌ butanesulfonate [periplasm]. butanesulfonate diffusion extracellular to periplasm, no gene assigned.
- ATP [cytosol] + butanesulfonate [periplasm] + H2O [cytosol] → ADP [cytosol] + butanesulfonate [cytosol] + H+ [cytosol] + phosphate [cytosol]. butanesulfonate transport via ABC system, periplasmatic, no gene assigned.
- Butyrate [extracellular space] ⇌ Butyrate [periplasm]. butyrate diffusion extracellular to periplasm, no gene assigned.
- Butyrate [periplasm] + H+ [periplasm] ⇌ Butyrate [cytosol] + H+ [cytosol]. Butyrate Transport via Proton Symport, Reversible, periplasmatic, no gene assigned.
- Benzamide [periplasm] + H+ [periplasm] ⇌ Benzamide [cytosol] + H+ [cytosol]. Benzamide transport via proton symport, periplasm, no gene assigned.
- Benzoic Acid Glucuronide [extracellular space] ⇌ Benzoic Acid Glucuronide [periplasm]. Benzoic Acid Glucuronide diffusion extracellular to periplasm, no gene assigned.
- Benzoic Acid Glucuronide [periplasm] + H+ [periplasm] → Benzoic Acid Glucuronide [cytosol] + H+ [cytosol]. Glucuronate transport in via proton symport Benzoic Acid Glucuronide, periplasmatic, no gene assigned.
- benzoate [cytosol] → benzoate [periplasm]. beta-glucuronidase reaction product export Benzoate, periplasmatic, no gene assigned.
- benzoate [extracellular space] ⇌ benzoate [periplasm]. benzoate diffusion extracellular to periplasm, no gene assigned.
- chenodeoxycholate [extracellular space] ⇌ chenodeoxycholate [periplasm]. chenodeoxycholate diffusion extracellular to periplasm, no gene assigned.
- chenodeoxycholate [periplasm] + H+ [periplasm] ⇌ chenodeoxycholate [cytosol] + H+ [cytosol]. Bile acid transport, chenodeoxycholate, periplasmatic, no gene assigned.
- calcium(2+) [extracellular space] ⇌ calcium(2+) [periplasm]. calcium(2+) diffusion extracellular to periplasm (EC 3.6.3.8), no gene assigned.
- calcium(2+) [periplasm] + H+ [cytosol] → calcium(2+) [cytosol] + H+ [periplasm]. Calcium transport via proton antiport, irreversible, periplasmatic, no gene assigned.
- S-carboxy ibuprofen glucuronide [extracellular space] ⇌ S-carboxy ibuprofen glucuronide [periplasm]. S-carboxy ibuprofen glucuronide diffusion extracellular to periplasm, no gene assigned.
- S-carboxy ibuprofen glucuronide [periplasm] + H+ [periplasm] → S-carboxy ibuprofen glucuronide [cytosol] + H+ [cytosol]. Glucuronate transport in via proton symport (in),S-carboxy ibuprofen glucuronide, periplasmatic, no gene assigned.
- S-carboxy ibuprofen [cytosol] → S-carboxy ibuprofen [periplasm]. beta-glucuronidase reaction product export,S-carboxy ibuprofen, periplasmatic, no gene assigned.
- S-carboxy ibuprofen [extracellular space] ⇌ S-carboxy ibuprofen [periplasm]. S-carboxy ibuprofen diffusion extracellular to periplasm, no gene assigned.
- Cob(I)alamin [extracellular space] ⇌ Cob(I)alamin [periplasm]. Cob(I)alamin diffusion extracellular to periplasm, no gene assigned.
- ATP [cytosol] + Cob(I)alamin [periplasm] + H2O [cytosol] → ADP [cytosol] + Cob(I)alamin [cytosol] + H+ [cytosol] + phosphate [cytosol]. Cob(1)alamin transport via ABC system, periplasmatic (EC 3.6.3.33), no gene assigned.
- Cob(I)alamin [cytosol] → Cob(I)alamin [periplasm]. Cobalamin secretion, periplasmatic, no gene assigned.
- Cob(II)alamin [extracellular space] ⇌ Cob(II)alamin [periplasm]. Cob(II)alamin diffusion extracellular to periplasm, no gene assigned.
- ATP [cytosol] + Cob(II)alamin [periplasm] + H2O [cytosol] → ADP [cytosol] + Cob(II)alamin [cytosol] + H+ [cytosol] + phosphate [cytosol]. Cob(II)alamin transport via ABC system, periplasmatic, no gene assigned.
- Carbamazepine Glucuronide [extracellular space] ⇌ Carbamazepine Glucuronide [periplasm]. Carbamazepine Glucuronide diffusion extracellular to periplasm, no gene assigned.
- Carbamazepine Glucuronide [periplasm] + H+ [periplasm] → Carbamazepine Glucuronide [cytosol] + H+ [cytosol]. Glucuronate transport in via proton symport Carbamazepine Glucuronide, periplasmatic, no gene assigned.
- Carbamazepine [cytosol] → Carbamazepine [periplasm]. beta-glucuronidase reaction product export Carbamazepine, periplasmatic, no gene assigned.
- Carbamazepine [extracellular space] ⇌ Carbamazepine [periplasm]. Carbamazepine diffusion extracellular to periplasm, no gene assigned.
- ATP [cytosol] + Cadmium [cytosol] + H2O [cytosol] → ADP [cytosol] + Cadmium [periplasm] + H+ [cytosol] + phosphate [cytosol]. cadmium transport out via ABC system, periplasmatic, no gene assigned.
- Cadmium [extracellular space] ⇌ Cadmium [periplasm]. Cadmium diffusion extracellular to periplasm, no gene assigned.
- CD6168 Glucuronide [extracellular space] ⇌ CD6168 Glucuronide [periplasm]. CD6168 Glucuronide diffusion extracellular to periplasm, no gene assigned.
- CD6168 Glucuronide [periplasm] + H+ [periplasm] → CD6168 Glucuronide [cytosol] + H+ [cytosol]. Glucuronate transport in via proton symport CD6168 Glucuronide, periplasmatic, no gene assigned.
- CD6168 [cytosol] → CD6168 [periplasm]. beta-glucuronidase reaction product export CD6168, periplasmatic, no gene assigned.
- CD6168 [extracellular space] ⇌ CD6168 [periplasm]. CD6168 diffusion extracellular to periplasm, no gene assigned.
- L-cysteinylglycine [extracellular space] ⇌ L-cysteinylglycine [periplasm]. L-cysteinylglycine diffusion extracellular to periplasm, no gene assigned.
- ATP [cytosol] + L-cysteinylglycine [periplasm] + H2O [cytosol] → ADP [cytosol] + L-cysteinylglycine [cytosol] + H+ [cytosol] + phosphate [cytosol]. L-cysteinylglycine transport via ABC system, periplasmatic, no gene assigned.
- Chloramphenicol 3-Glucuronide [extracellular space] ⇌ Chloramphenicol 3-Glucuronide [periplasm]. Chloramphenicol 3-Glucuronide diffusion extracellular to periplasm, no gene assigned.
- Chloramphenicol 3-Glucuronide [periplasm] + H+ [periplasm] → Chloramphenicol 3-Glucuronide [cytosol] + H+ [cytosol]. Glucuronate transport in via proton symport Chloramphenicol 3-Glucuronide, periplasmatic, no gene assigned.
- Chloramphenicol [cytosol] → Chloramphenicol [periplasm]. beta-glucuronidase reaction product export Chloramphenicol, periplasmatic, no gene assigned.
- Chloramphenicol [extracellular space] ⇌ Chloramphenicol [periplasm]. Chloramphenicol diffusion extracellular to periplasm, no gene assigned.
- Cholate [extracellular space] ⇌ Cholate [periplasm]. Cholate diffusion extracellular to periplasm, no gene assigned.
- Cholate [periplasm] + H+ [periplasm] ⇌ Cholate [cytosol] + H+ [cytosol]. Bile acid transport, cholate, periplasmatic, no gene assigned.
- Choline [extracellular space] ⇌ Choline [periplasm]. Choline diffusion extracellular to periplasm, no gene assigned.
- Choline [periplasm] + H+ [periplasm] ⇌ Choline [cytosol] + H+ [cytosol]. choline transport via proton symport, reversible, periplasmatic, no gene assigned.
- Citrate [extracellular space] ⇌ Citrate [periplasm]. Citrate diffusion extracellular to periplasm, no gene assigned.
- Citrate [periplasm] + Succinate [cytosol] ⇌ Citrate [cytosol] + Succinate [periplasm]. Citrate transport via succinate antiport, periplasmatic, no gene assigned.
- 2 H+ [periplasm] + Succinate [periplasm] → 2 H+ [cytosol] + Succinate [cytosol]. succinate transport via proton symport (2 H), periplasmatic, no gene assigned.
- Succinate [cytosol] ⇌ Succinate [periplasm]. Succinate transport via diffusion, periplasmatic, no gene assigned.
- 3 H+ [periplasm] + Succinate [periplasm] → 3 H+ [cytosol] + Succinate [cytosol]. Succintate transport via proton symport (3 H), periplasmatic, no gene assigned.
- Succinate [extracellular space] ⇌ Succinate [periplasm]. Succinate diffusion extracellular to periplasm, no gene assigned.
- ATP [cytosol] + 2 Citrate [periplasm] + Fe3+ [periplasm] + H2O [cytosol] → ADP [cytosol] + 2 Citrate [cytosol] + Fe3+ [cytosol] + H+ [cytosol] + phosphate [cytosol]. iron (III) dicitrate transport via ABC system, periplasmatic, no gene assigned.
- Carboxycelecoxib Glucuronide [extracellular space] ⇌ Carboxycelecoxib Glucuronide [periplasm]. Carboxycelecoxib Glucuronide diffusion extracellular to periplasm, no gene assigned.
- Carboxycelecoxib Glucuronide [periplasm] + H+ [periplasm] → Carboxycelecoxib Glucuronide [cytosol] + H+ [cytosol]. Glucuronate transport in via proton symport Carboxycelecoxib Glucuronide, periplasmatic, no gene assigned.
- Carboxycelecoxib [cytosol] → Carboxycelecoxib [periplasm]. beta-glucuronidase reaction product export Carboxycelecoxib, periplasmatic, no gene assigned.
- Carboxycelecoxib [extracellular space] ⇌ Carboxycelecoxib [periplasm]. Carboxycelecoxib diffusion extracellular to periplasm, no gene assigned.
- Celecoxib Glucuronide [extracellular space] ⇌ Celecoxib Glucuronide [periplasm]. Celecoxib Glucuronide diffusion extracellular to periplasm, no gene assigned.
- Celecoxib Glucuronide [periplasm] + H+ [periplasm] → Celecoxib Glucuronide [cytosol] + H+ [cytosol]. Glucuronate transport in via proton symport Celecoxib Glucuronide, periplasmatic, no gene assigned.
- Celecoxib [cytosol] → Celecoxib [periplasm]. beta-glucuronidase reaction product export Celecoxib, periplasmatic, no gene assigned.
- Celecoxib [extracellular space] ⇌ Celecoxib [periplasm]. Celecoxib diffusion extracellular to periplasm, no gene assigned.
- Clopidogrel Carboxylic Acid [cytosol] → Clopidogrel Carboxylic Acid [periplasm]. beta-glucuronidase reaction product export Clopidogrel Carboxylic Acid, periplasmatic, no gene assigned.
- Clopidogrel Carboxylic Acid [extracellular space] ⇌ Clopidogrel Carboxylic Acid [periplasm]. Clopidogrel Carboxylic Acid diffusion extracellular to periplasm, no gene assigned.
- Clopidogrel Acyl-Beta-D-Glucuronide [extracellular space] ⇌ Clopidogrel Acyl-Beta-D-Glucuronide [periplasm]. Clopidogrel Acyl-Beta-D-Glucuronide diffusion extracellular to periplasm, no gene assigned.
- Clopidogrel Acyl-Beta-D-Glucuronide [periplasm] + H+ [periplasm] → Clopidogrel Acyl-Beta-D-Glucuronide [cytosol] + H+ [cytosol]. Glucuronate transport in via proton symport Clopidogrel Acyl-Beta-D-Glucuronide, periplasmatic, no gene assigned.
- Chloride [extracellular space] ⇌ Chloride [periplasm]. Chloride diffusion extracellular to periplasm, no gene assigned.
- Chloride [periplasm] ⇌ Chloride [cytosol]. Major Facilitator(MFS) TCDB:2.A.1.14.6, periplasmatic, no gene assigned.
- CO2 [extracellular space] ⇌ CO2 [periplasm]. carbon dioxide diffusion extracellular to periplasm, no gene assigned.
- CO2 [periplasm] ⇌ CO2 [cytosol]. CO2 Transporter via Diffusion, periplasmatic, no gene assigned.
- Co2+ [extracellular space] ⇌ Co2+ [periplasm]. Co2+ diffusion extracellular to periplasm, no gene assigned.
- Co2+ [cytosol] ⇌ Co2+ [periplasm]. cobalt transport in/out via permease (no H+), periplasmatic, no gene assigned.
- L-Carnitine [extracellular space] ⇌ L-Carnitine [periplasm]. L-Carnitine diffusion extracellular to periplasm, no gene assigned.
- L-Carnitine [periplasm] + gamma-butyrobetaine [cytosol] ⇌ L-Carnitine [cytosol] + gamma-butyrobetaine [periplasm]. Carnitine/butyrobetaine antiporter, periplasmatic, no gene assigned.
- gamma-butyrobetaine [extracellular space] ⇌ gamma-butyrobetaine [periplasm]. gamma-butyrobetaine diffusion extracellular to periplasm, no gene assigned.
- cerivastatin-M1 [cytosol] → cerivastatin-M1 [periplasm]. beta-glucuronidase reaction product export cerivastatin-M1, periplasmatic, no gene assigned.
- cerivastatin-M1 [extracellular space] ⇌ cerivastatin-M1 [periplasm]. cerivastatin-M1 diffusion extracellular to periplasm, no gene assigned.
- cerivastatin-M23 [cytosol] → cerivastatin-M23 [periplasm]. beta-glucuronidase reaction product export cerivastatin-M23, periplasmatic, no gene assigned.
- cerivastatin-M23 [extracellular space] ⇌ cerivastatin-M23 [periplasm]. cerivastatin-M23 diffusion extracellular to periplasm, no gene assigned.
- cytosine [extracellular space] ⇌ cytosine [periplasm]. cytosine diffusion extracellular to periplasm, no gene assigned.
- cytosine [periplasm] + H+ [periplasm] → cytosine [cytosol] + H+ [cytosol]. cytosine transport in via proton symport, periplasmatic, no gene assigned.
- crotonobetaine [extracellular space] ⇌ crotonobetaine [periplasm]. crotonobetaine diffusion extracellular to periplasm, no gene assigned.
- crotonobetaine [cytosol] → crotonobetaine [periplasm]. Crotonobetaine transport, periplasmatic, no gene assigned.
- Cu2+ [extracellular space] ⇌ Cu2+ [periplasm]. Cu2+ diffusion extracellular to periplasm, no gene assigned.
- ATP [cytosol] + Cu2+ [periplasm] + H2O [cytosol] → ADP [cytosol] + Cu2+ [cytosol] + H+ [cytosol] + phosphate [cytosol]. Copper transport via ABC system, periplasmatic, no gene assigned.
- ATP [cytosol] + Cu2+ [cytosol] + H2O [cytosol] → ADP [cytosol] + Cu2+ [periplasm] + H+ [cytosol] + phosphate [cytosol]. Copper export via ATPase, periplasmatic, no gene assigned.
- cerivastatin-M1-glucuronide [extracellular space] ⇌ cerivastatin-M1-glucuronide [periplasm]. cerivastatin-M1-glucuronide diffusion extracellular to periplasm, no gene assigned.
- cerivastatin-M1-glucuronide [periplasm] + H+ [periplasm] → cerivastatin-M1-glucuronide [cytosol] + H+ [cytosol]. Glucuronate transport in via proton symport cerivastatin-M1-glucuronide, periplasmatic, no gene assigned.

Subsystem: Transport, periplasmatic